Fake Transport Reaction in Prochlorococcus marinus subsp. pastoris str. CCMP1986
Subsystem of Model Exported from COBRA Toolbox (segrelab/Prochlorococcus_Model), a genome-scale metabolic model of Prochlorococcus marinus subsp. pastoris str. CCMP1986. It holds 21 reactions.

1. Fake Amino Sugars Transport (AminosugarsOUT)
   Amino sugars pool [cytoplasm] ⇌ Amino sugars pool [extracellular]

2. Fake Amino Acids Transport (FAKEAAOUT)
   Amino Acid Pool biomass precursor [cytoplasm] ⇌ amino acid pool e [extracellular]

3. Fake A35bp Transport (FAKEABPOUT)
   Adenosine 3_5-bisphosphate [cytoplasm] ⇌ Adenosine 3_5-bisphosphate [extracellular]

4. Fake acp Transport (FAKEacpTRANS)
   Acyl-carrier protein [cytoplasm] ⇌ Acyl-carrier protein [extracellular]

5. Fake Apo acp Transport (FAKEApoacpTRANS)
   Apo-(acyl-carrier-protein) [cytoplasm] ⇌ Apo-(acyl-carrier-protein) [extracellular]

6. Fake Thioredoxin Transport (FAKEThioredoxinTRANS)
   Thioredoxin [cytoplasm] ⇌ Thioredoxin [extracellular]

7. Fake Free fatty acids Transport (FreefattyacidsOUT)
   Free fatty acids [cytoplasm] ⇌ Free fatty acids [extracellular]

8. Fake 7_Aminomethyl_7_carbaguanine Transport (7NMeth7carbOUT)
   7-Aminomethyl-7-carbaguanine [cytoplasm] ⇌ 7-Aminomethyl-7-carbaguanine [extracellular]

9. Fake Artificial_protein Transport (ArtificialproteinOUT)
   Artificial Protein biomass precursor [cytoplasm] ⇌ Artificial Protein biomass precursor [extracellular]

10. Vitamin B12 Transport (B12OUT)
   Cobamide coenzyme [cytoplasm] ⇌ Cobamide coenzyme [extracellular]

11. Fake FAD Transport (FADOUT)
   FAD [cytoplasm] ⇌ FAD [extracellular]

12. Glycolaldehyde Transport (GlycolaldehydeOUT)
   Glycolaldehyde [cytoplasm] ⇌ Glycolaldehyde [extracellular]

13. Fake Lipoylprotein Transport (LipoylproteinTRANS)
   Lipoylprotein [cytoplasm] ⇌ Lipoylprotein [extracellular]

14. Fake Menaquinone Transport (MenaquinoneOUT)
   Menaquinone [cytoplasm] ⇌ Menaquinone [extracellular]

15. Methanol Transport (MethanolOUT)
   Methanol [cytoplasm] ⇌ Methanol [extracellular]

16. Fake Nicotinate Transport (NicotinateOUT)
   Nicotinate [cytoplasm] ⇌ Nicotinate [extracellular]

17. Fake S-Adenosyl-4-methylthio-2-oxobutanoate Release (SAdenosyl4methylthio2oxobutanoateOUT)
   S-Adenosyl-4-methylthio-2-oxobutanoate [cytoplasm] ⇌ S-Adenosyl-4-methylthio-2-oxobutanoate [extracellular]

18. FakeS_Methyl_5_thio_D_ribose Release (SMethyl5thioDriboseOUT)
   S-Methyl-5-thio-D-ribose [cytoplasm] ⇌ S-Methyl-5-thio-D-ribose [extracellular]

19. Fake THF polyglutamate Transport (THFpolyglutOUT)
   THF-polyglutamate [cytoplasm] ⇌ THF-polyglutamate [extracellular]

20. Fake Thiamin diphosphate Transport (Thiamin_dpOUT)
   Thiamin diphosphate [cytoplasm] ⇌ Thiamin diphosphate [extracellular]

21. Fake tRNA Transport (tRNATRANS)
   tRNA [cytoplasm] ⇌ tRNA [extracellular]